AGORA2 Cutibacterium acnes J165: Fatty acid oxidation
Organism: Cutibacterium acnes J165
3 reactions and 4 genes.

- H2O + O-Acylcarnitine ⇌ R total + L-Carnitine + H+ in the cytosol. O-Acylcarnitine acylhydrolase, encoded by WP_002518421.1.
- acyl carrier protein + Acetyl-CoA ⇌ Acetyl-ACP + CoA in the cytosol. Acetyl Coenzyme A Acp Transacylase (EC 2.3.1.38), encoded by HMPREF9207_RS07895 and HMPREF9207_RS07905.
- acyl carrier protein + Malonyl-CoA ⇌ CoA + Malonyl-[acyl-carrier protein] in the cytosol. Malonyl Coenzyme A-Acp Transacylase (EC 2.3.1.85), encoded by HMPREF9207_RS07890.